# Cardiolipin Biosynthesis CL(8:0/a-13:0/a-13:0/15:0) (SMP0348001)

Organism: Homo sapiens
Category: Metabolite Pathway / Metabolic

## Reactions among these elements
1. Dihydroxyacetone phosphate + NADH => Glycerol 3-phosphate + NAD; enzyme: Glycerol-3-phosphate dehydrogenase [NAD(+)], cytoplasmic (GPD1)
2. Octanoyl-CoA + Glycerol 3-phosphate => Coenzyme A + LysoPA(8:0/0:0); enzyme: Glycerol-3-phosphate acyltransferase (GPAM)
3. LysoPA(8:0/0:0) + Anteisotridecanoyl-CoA => Coenzyme A + PA(8:0/a-13:0); enzyme: 1-Acyl-sn-glycerol-3-phosphate acyltransferase epsilon

## Proteins
Glycerol-3-phosphate dehydrogenase [NAD(+)], cytoplasmic (GPD1, P21695); 1-Acyl-sn-glycerol-3-phosphate acyltransferase epsilon (AGPAT5, Q9NUQ2); Phosphatidate cytidylyltransferase 2 (CDS2, O95674); CDP-diacylglycerol--glycerol-3-phosphate 3-phosphatidyltransferase, mitochondrial (PGS1, Q32NB8); Phosphatidylglycerophosphatase and protein-tyrosine phosphatase 1 (PTPMT1, Q8WUK0); Cardiolipin synthase (CRLS1, Q9UJA2); Glycerol-3-phosphate acyltransferase

## Genes in the diagram
GPAM

## Metabolites
Anteisotridecanoyl-CoA; Coenzyme A; Cytidine monophosphate; Cytidine triphosphate; Dihydroxyacetone phosphate; Glycerol 3-phosphate; Hydrogen Ion; LysoPA(8:0/0:0); NAD; NADH; Octanoyl-CoA; PA(8:0/a-13:0); PG(16:0/16:0); Phosphate; Pyrophosphate; Water

## Summary
Cardiolipin (CL) is an important component of the inner mitochondrial membrane where it constitutes about 20% of the total lipid composition. It is essential for the optimal function of numerous enzymes that are involved in mitochondrial energy metabolism (Wikipedia). Cardiolipin biosynthesis occurs mainly in the mitochondria, but there also exists an alternative synthesis route for CDP-diacylglycerol that takes place in the endoplasmic reticulum. This second route may supplement this pathway. All membrane-localized enzymes are coloured dark green in the image. First, dihydroxyacetone phosphate (or glycerone phosphate) from glycolysis is used by the cytosolic enzyme glycerol-3-phosphate dehydrogenase [NAD(+)] to synthesize sn-glycerol 3-phosphate. Second, the mitochondrial outer membrane enzyme glycerol-3-phosphate acyltransferase esterifies an acyl-group to the sn-1 position of sn-glycerol 3-phosphate to form 1-acyl-sn-glycerol 3-phosphate (lysophosphatidic acid or LPA). Third, the enzyme 1-acyl-sn-glycerol-3-phosphate acyltransferase converts LPA into phosphatidic acid (PA or 1,2-diacyl-sn-glycerol 3-phosphate) by esterifying an acyl-group to the sn-2 position of the glycerol backbone. PA is then transferred to the inner mitochondrial membrane to continue cardiolipin synthesis. Fourth, magnesium-dependent phosphatidate cytidylyltransferase catalyzes the conversion of PA into CDP-diacylglycerol. Fifth, CDP-diacylglycerol--glycerol-3-phosphate 3-phosphatidyltransferase synthesizes phosphatidylglycerophosphate (PGP). Sixth, phosphatidylglycerophosphatase and protein-tyrosine phosphatase dephosphorylates PGP to form phosphatidylglycerol (PG). Last, cardiolipin synthase catalyzes the synthesis of cardiolipin by transferring a phosphatidyl group from a second CDP-diacylglycerol to PG. It requires a divalent metal cation cofactor.

## References
PMID 16678169, PMID 21173190, PMID 22409430, PMID 16460752, PMID 24549054, PMID 7772607, PMID 14702039, PMID 17974005